A KEGG organism pathway
Organism: Streptococcus gallolyticus subsp. gallolyticus ATCC BAA-2069 (Prokaryotes > Bacteria > Bacilli > Streptococcus)
Projected from a reference pathway through KEGG orthologs, so not all of it need apply to this organism.
Only part of this genome's gene assignments is listed here.

Reactions:
Succinate semialdehyde => Succinate. Succinate semialdehyde + NAD+ + H2O <=> Succinate + NADH + H+ (R00713, EC 1.2.1.16). Catalysed by succinate-semialdehyde dehydrogenase / glutarate-semialdehyde dehydrogenase: gabD (SGGBAA2069_c08990).
Succinate semialdehyde => Succinate. Succinate semialdehyde + NADP+ + H2O <=> Succinate + NADPH + H+ (R00714, EC 1.2.1.16, 1.2.1.79). Catalysed by succinate-semialdehyde dehydrogenase / glutarate-semialdehyde dehydrogenase: gabD.
3,4-Dihydroxyphenylethyleneglycol <=> 3,4-Dihydroxymandelaldehyde. 3,4-Dihydroxyphenylethyleneglycol + NAD+ <=> 3,4-Dihydroxymandelaldehyde + NADH + H+ (R04880, EC 1.1.1.1). Catalysed by acetaldehyde dehydrogenase / alcohol dehydrogenase: adhE (SGGBAA2069_c02350).

The pathway described above: Tyrosine metabolism - Streptococcus gallolyticus subsp. gallolyticus ATCC BAA-2069
KEGG pathway sgg00350
Class: Metabolism > Amino acid metabolism
